A KEGG organism pathway
Organism: Xenopus laevis (African clawed frog) (Eukaryotes > Animals > Amphibians > Anura)
Derived from the reference map by orthology, which does not show that the pathway is active here.

Reaction sequence 1:
(1) beta-D-Glucose 6-phosphate => D-Glucono-1,5-lactone 6-phosphate. beta-D-Glucose 6-phosphate + NADP+ <=> D-Glucono-1,5-lactone 6-phosphate + NADPH + H+ (R02736, EC 1.1.1.363, 1.1.1.49). Catalysed by glucose-6-phosphate 1-dehydrogenase: g6pd.S (108699968), g6pd.L (379711); hexose-6-phosphate dehydrogenase: h6pd.L (108696534), h6pd.S (108697628). Alternatively: beta-D-Glucose 6-phosphate + NAD+ <=> D-Glucono-1,5-lactone 6-phosphate + NADH + H+ (R10907, EC 1.1.1.363). Catalysed by glucose-6-phosphate 1-dehydrogenase: g6pd.S, g6pd.L.
(2) D-Glucono-1,5-lactone 6-phosphate => 6-Phospho-D-gluconate. D-Glucono-1,5-lactone 6-phosphate + H2O <=> 6-Phospho-D-gluconate (R02035, EC 3.1.1.31). Catalysed by 6-phosphogluconolactonase: pgls.L (108711684), pgls.S (495503); hexose-6-phosphate dehydrogenase: h6pd.L, h6pd.S.
(3) 6-Phospho-D-gluconate => D-Ribulose 5-phosphate. 6-Phospho-D-gluconate + NADP+ <=> D-Ribulose 5-phosphate + CO2 + NADPH + H+ (R01528, EC 1.1.1.44). Catalysed by 6-phosphogluconate dehydrogenase: pgd.L (398848). Alternatively: 6-Phospho-D-gluconate + NAD+ <=> D-Ribulose 5-phosphate + CO2 + NADH + H+ (R10221, EC 1.1.1.343). Catalysed by 6-phosphogluconate dehydrogenase: pgd.L.
(4) D-Ribulose 5-phosphate <=> D-Xylulose 5-phosphate (R01529, EC 5.1.3.1). Catalysed by ribulose-phosphate 3-epimerase: rpe.S (494647).
(5) From the product of step 3: D-Ribulose 5-phosphate <=> D-Ribose 5-phosphate. D-Ribose 5-phosphate <=> D-Ribulose 5-phosphate (R01056, EC 5.3.1.6). Catalysed by ribose 5-phosphate isomerase A: rpia.L (414499).
(6) D-Ribose 5-phosphate + D-Xylulose 5-phosphate <=> Sedoheptulose 7-phosphate + D-Glyceraldehyde 3-phosphate. Sedoheptulose 7-phosphate + D-Glyceraldehyde 3-phosphate <=> D-Ribose 5-phosphate + D-Xylulose 5-phosphate (R01641, EC 2.2.1.1). Catalysed by transketolase: tktl2.L (379575), tkt.L (398860), tkt.S (780759).
(7) Sedoheptulose 7-phosphate + D-Glyceraldehyde 3-phosphate <=> D-Erythrose 4-phosphate + D-Fructose 6-phosphate (R08575, EC 2.2.1.2). Catalysed by transaldolase: taldo1.L (495027).
(8) D-Erythrose 4-phosphate + D-Xylulose 5-phosphate <=> D-Fructose 6-phosphate + D-Glyceraldehyde 3-phosphate. D-Fructose 6-phosphate + D-Glyceraldehyde 3-phosphate <=> D-Erythrose 4-phosphate + D-Xylulose 5-phosphate (R01067, EC 2.2.1.1). Catalysed by transketolase: tktl2.L, tkt.L, tkt.S.
(9) D-Fructose 6-phosphate <=> alpha-D-Glucose 6-phosphate. alpha-D-Glucose 6-phosphate <=> D-Fructose 6-phosphate (R13199, EC 5.3.1.9). Catalysed by glucose-6-phosphate isomerase: gpi.L (108714108), gpi.S (444192).
(10) alpha-D-Glucose 6-phosphate <=> beta-D-Glucose 6-phosphate (R02739, EC 5.3.1.9). Catalysed by glucose-6-phosphate isomerase: gpi.L, gpi.S.

Reaction sequence 2:
(1) alpha-D-Glucose => alpha-D-Glucose 6-phosphate. ATP + alpha-D-Glucose <=> ADP + alpha-D-Glucose 6-phosphate (R01786, EC 2.7.1.1, 2.7.1.2). Catalysed by hexokinase: hk3.L (100036846), hkdc1l.L (108696205), hk1.S (108697444), 108710242, hkdc1.L (108711534), hkdc1.S (108712774), hk3.S (108713229), hk1.L (394323); glucokinase: gck.S (108712732), gck.L (378602). Alternatively: alpha-D-Glucose + ADP <=> alpha-D-Glucose 6-phosphate + AMP (R09085, EC 2.7.1.147). Catalysed by ADP-dependent glucokinase: adpgk.L (108711296), XB5992952.L (108716645), 108717798.
(2) alpha-D-Glucose 6-phosphate <=> D-Fructose 6-phosphate. Reaction R13199 (gpi.L, gpi.S), as in step 9 of reaction sequence 1.
(3) D-Fructose 6-phosphate => D-Fructose 1,6-bisphosphate. ATP + D-Fructose 6-phosphate <=> ADP + D-Fructose 1,6-bisphosphate (R00756, EC 2.7.1.11). Catalysed by 6-phosphofructokinase 1: pfkp.S (100037146), pfkm.L (108708618), pfkp.L (379632), pfkm.S (446756).
(4) D-Fructose 1,6-bisphosphate <=> Glycerone phosphate + D-Glyceraldehyde 3-phosphate (R01068, EC 4.1.2.13). Catalysed by fructose-bisphosphate aldolase, class I: aldob.L (379254), aldoa.S (379336), aldoa.L (379489), aldoc.L (380079), aldob.S (398623).
(5) Glycerone phosphate <=> D-Glyceraldehyde 3-phosphate. D-Glyceraldehyde 3-phosphate <=> Glycerone phosphate (R01015, EC 5.3.1.1). Catalysed by triosephosphate isomerase (TIM): tpi1.L (108696046), tpi1.S (380168).
(6) D-Glyceraldehyde 3-phosphate <=> 3-Phospho-D-glyceroyl phosphate. D-Glyceraldehyde 3-phosphate + Orthophosphate + NAD+ <=> 3-Phospho-D-glyceroyl phosphate + NADH + H+ (R01061, EC 1.2.1.12). Catalysed by glyceraldehyde 3-phosphate dehydrogenase (phosphorylating): gapdh.S (380259), gapdh.L (380461).
(7) 3-Phospho-D-glyceroyl phosphate <=> 3-Phospho-D-glycerate. ATP + 3-Phospho-D-glycerate <=> ADP + 3-Phospho-D-glyceroyl phosphate (R01512, EC 2.7.2.3). Catalysed by phosphoglycerate kinase: pgk1.S (108700142), pgk1 (380062), pgk1.L (446763).
(8) 3-Phospho-D-glycerate <=> 2-Phospho-D-glycerate. 2-Phospho-D-glycerate <=> 3-Phospho-D-glycerate (R01518, EC 5.4.2.11). Catalysed by 2,3-bisphosphoglycerate-dependent phosphoglycerate mutase: pgam2.L (379778), pgam1.L (432058), pgam1.S (446644), pgam2.S (447767).
(9) 2-Phospho-D-glycerate <=> Phosphoenolpyruvate. 2-Phospho-D-glycerate <=> Phosphoenolpyruvate + H2O (R00658, EC 4.2.1.11). Catalysed by enolase 1/2/3: eno1.L (379079), eno3.L (380038), eno1.S (380298); enolase 4: eno4.L (100137699).
(10) Phosphoenolpyruvate => Pyruvate. ATP + Pyruvate <=> ADP + Phosphoenolpyruvate (R00200, EC 2.7.1.40). Catalysed by pyruvate kinase: pkm.L (380274), pkm.S (399448); pyruvate kinase isozymes R/L: pklr.S (108700448), pklr.L (398967).

Reaction sequence 3:
(1) Acetyl-CoA + Oxaloacetate <=> Citrate. Citrate + CoA <=> Acetyl-CoA + H2O + Oxaloacetate (R00351, EC 2.3.3.1). Catalysed by citrate synthase: cs.S (108709827), cs.L (379886).
(2) Citrate => Isocitrate. Citrate <=> cis-Aconitate + H2O (R01325, EC 4.2.1.3). Catalysed by aconitate hydratase: aco1.L (380269), aco2.L (398139), aco2.S (444692). Then: Isocitrate <=> cis-Aconitate + H2O (R01900, EC 4.2.1.3). Catalysed by aconitate hydratase: aco1.L, aco2.L, aco2.S. Alternatively: Citrate <=> Isocitrate (R01324, EC 4.2.1.3). Catalysed by aconitate hydratase: aco1.L, aco2.L, aco2.S.
(3) Isocitrate => 2-Oxoglutarate. Isocitrate + NADP+ <=> Oxalosuccinate + NADPH + H+ (R01899, EC 1.1.1.42). Catalysed by isocitrate dehydrogenase: idh1.S (108703071), idh2.L (108711446), idh2.S (380013), idh1.L (494713). Then: Oxalosuccinate <=> 2-Oxoglutarate + CO2 (R00268, EC 1.1.1.42). Catalysed by isocitrate dehydrogenase: idh1.S, idh2.L, idh2.S, idh1.L. Alternatively: Isocitrate + NADP+ <=> 2-Oxoglutarate + CO2 + NADPH + H+ (R00267, EC 1.1.1.42). Catalysed by isocitrate dehydrogenase: idh1.S, idh2.L, idh2.S, idh1.L. Alternatively: Isocitrate + NAD+ <=> 2-Oxoglutarate + CO2 + NADH + H+ (R00709, EC 1.1.1.41). Catalysed by isocitrate dehydrogenase (NAD+): idh3a.L (108711283), idh3b.S (443821), idh3a.S (444419), idh3g.S (444551).
(4) 2-Oxoglutarate + Enzyme N6-(lipoyl)lysine => [Dihydrolipoyllysine-residue succinyltransferase] S-succinyldihydrolipoyllysine. 2-Oxoglutarate + Thiamin diphosphate <=> 3-Carboxy-1-hydroxypropyl-ThPP + CO2 (R00621, EC 1.2.4.2). Catalysed by 2-oxoglutarate dehydrogenase E1 component: ogdh.S (399021), ogdh.L (444121), ogdhl.L (447370). Then: 3-Carboxy-1-hydroxypropyl-ThPP + Enzyme N6-(lipoyl)lysine <=> [Dihydrolipoyllysine-residue succinyltransferase] S-succinyldihydrolipoyllysine + Thiamin diphosphate (R03316, EC 1.2.4.2). Catalysed by 2-oxoglutarate dehydrogenase E1 component: ogdh.S, ogdh.L, ogdhl.L. Alternatively: 2-Oxoglutarate + Enzyme N6-(lipoyl)lysine <=> [Dihydrolipoyllysine-residue succinyltransferase] S-succinyldihydrolipoyllysine + CO2 (R01700, EC 1.2.4.2). Catalysed by 2-oxoglutarate dehydrogenase E1 component: ogdh.S, ogdh.L, ogdhl.L.
(5) [Dihydrolipoyllysine-residue succinyltransferase] S-succinyldihydrolipoyllysine => Succinyl-CoA + Enzyme N6-(dihydrolipoyl)lysine. Succinyl-CoA + Enzyme N6-(dihydrolipoyl)lysine <=> CoA + [Dihydrolipoyllysine-residue succinyltransferase] S-succinyldihydrolipoyllysine (R02570, EC 2.3.1.61). Catalysed by 2-oxoglutarate dehydrogenase E2 component (dihydrolipoamide succinyltransferase): dlst.L (108698673), dlst.S (380395).
(6) Enzyme N6-(dihydrolipoyl)lysine => Enzyme N6-(lipoyl)lysine. Enzyme N6-(dihydrolipoyl)lysine + NAD+ <=> Enzyme N6-(lipoyl)lysine + NADH + H+ (R07618, EC 1.8.1.4). Catalysed by dihydrolipoyl dehydrogenase: dld.L (108711180), dld.S (380588).
(7) Succinyl-CoA <=> Succinate. GTP + Succinate + CoA <=> GDP + Orthophosphate + Succinyl-CoA (R00432, EC 6.2.1.4). Catalysed by succinyl-CoA synthetase alpha subunit: suclg1.S (108706503), suclg1.L (494796); succinyl-CoA synthetase beta subunit: sucla2.L (108708533), sucla2.S (447333), suclg2.L (734975). Alternatively: ITP + Succinate + CoA <=> IDP + Orthophosphate + Succinyl-CoA (R00727, EC 6.2.1.4). Catalysed by succinyl-CoA synthetase alpha subunit: suclg1.S, suclg1.L; succinyl-CoA synthetase beta subunit: sucla2.L, sucla2.S, suclg2.L.
(8) Succinate <=> Fumarate. Quinone + Succinate <=> Hydroquinone + Fumarate (R02164, EC 1.3.5.1). Catalysed by succinate dehydrogenase (ubiquinone) flavoprotein subunit: sdha.S (380463), sdha.L (398946); succinate dehydrogenase (ubiquinone) iron-sulfur subunit: sdhb.L (108696840), sdhb.S (379939); succinate dehydrogenase (ubiquinone) cytochrome b560 subunit: sdhc.S (108700387), sdhc.L (121397358); succinate dehydrogenase (ubiquinone) membrane anchor subunit: sdhd.S (494586), sdhd.L (496372).
(9) Fumarate <=> (S)-Malate. (S)-Malate <=> Fumarate + H2O (R01082, EC 4.2.1.2). Catalysed by fumarate hydratase, class II: 108705582.
(10) (S)-Malate <=> Oxaloacetate. (S)-Malate + NAD+ <=> Oxaloacetate + NADH + H+ (R00342, EC 1.1.1.37). Catalysed by malate dehydrogenase: mdh1.L (108716589), mdh1.S (398872); malate dehydrogenase: mdh2.S (443751), mdh2.L (446263).

Reaction sequence 4:
(1) Glycine + Lipoylprotein <=> [Protein]-S8-aminomethyldihydrolipoyllysine + CO2 (R03425, EC 1.4.4.2). Catalysed by glycine cleavage system P protein (glycine dehydrogenase): gldc.S (379833).
(2) [Protein]-S8-aminomethyldihydrolipoyllysine + Tetrahydrofolate <=> Dihydrolipoylprotein + 5,10-Methylenetetrahydrofolate + Ammonia (R04125, EC 2.1.2.10). Catalysed by glycine cleavage system T protein (aminomethyltransferase): amt.S (108715028), amt.L (779328).
(3) Dihydrolipoylprotein => Lipoylprotein. Dihydrolipoylprotein + NAD+ <=> Lipoylprotein + NADH + H+ (R03815, EC 1.8.1.4). Catalysed by dihydrolipoyl dehydrogenase: dld.L, dld.S.
(4) From the substrate of step 2: Glycine + Tetrahydrofolate => Ammonia + 5,10-Methylenetetrahydrofolate. Glycine + Tetrahydrofolate + NAD+ <=> 5,10-Methylenetetrahydrofolate + Ammonia + CO2 + NADH + H+ (R01221, EC 1.4.1.27). Catalysed by glycine cleavage system P protein (glycine dehydrogenase): gldc.S; dihydrolipoyl dehydrogenase: dld.L, dld.S; glycine cleavage system T protein (aminomethyltransferase): amt.S, amt.L; glycine cleavage system H protein: 108714034, 108714035, gcsh.L (447492).

Reaction sequence 5:
(1) 3-Phospho-D-glycerate => 3-Phosphonooxypyruvate. 3-Phospho-D-glycerate + NAD+ <=> 3-Phosphonooxypyruvate + NADH + H+ (R01513, EC 1.1.1.95). Catalysed by D-3-phosphoglycerate dehydrogenase / 2-oxoglutarate reductase: phgdh.S (100037051), phgdh.L (108701731).
(2) 3-Phosphonooxypyruvate => O-Phospho-L-serine. O-Phospho-L-serine + 2-Oxoglutarate <=> 3-Phosphonooxypyruvate + L-Glutamate (R04173, EC 2.6.1.52). Catalysed by phosphoserine aminotransferase: psat1.S (108706978), psat1.L (494700).
(3) O-Phospho-L-serine => L-Serine. O-Phospho-L-serine + H2O <=> L-Serine + Orthophosphate (R00582, EC 3.1.3.3). Catalysed by phosphoserine phosphatase: psph.S (108709646), psph.L (446328).

Reaction sequence 6:
(1) Propanoyl-CoA => (S)-Methylmalonyl-CoA. ATP + Propanoyl-CoA + HCO3- <=> ADP + Orthophosphate + (S)-Methylmalonyl-CoA (R01859, EC 6.4.1.3). Catalysed by propionyl-CoA carboxylase alpha subunit: pcca.L (734347); propionyl-CoA carboxylase beta subunit: pccb.S (108718217), pccb.L (399045).
(2) (S)-Methylmalonyl-CoA => (R)-Methylmalonyl-CoA. (R)-Methylmalonyl-CoA <=> (S)-Methylmalonyl-CoA (R02765, EC 5.1.99.1). Catalysed by methylmalonyl-CoA/ethylmalonyl-CoA epimerase: mcee.S (734678).
(3) (R)-Methylmalonyl-CoA <=> Succinyl-CoA (R00833, EC 5.4.99.2). Catalysed by methylmalonyl-CoA mutase: mmut.S (108718282).

Reaction sequence 7 (genes listed for only part of it):
(1) CO2 + D-Ribulose 1,5-bisphosphate => 3-Phospho-D-glycerate. Reaction R00024. No gene is listed for this step.
(2) 3-Phospho-D-glycerate <=> 3-Phospho-D-glyceroyl phosphate. Reaction R01512 (pgk1.S, pgk1, pgk1.L), as in step 7 of reaction sequence 2.
(3) 3-Phospho-D-glyceroyl phosphate <=> D-Glyceraldehyde 3-phosphate. Reaction R01061 (gapdh.S, gapdh.L), as in step 6 of reaction sequence 2.
(4) D-Glyceraldehyde 3-phosphate <=> Glycerone phosphate. Reaction R01015 (tpi1.L, tpi1.S), as in step 5 of reaction sequence 2.
(5) D-Glyceraldehyde 3-phosphate + Glycerone phosphate <=> D-Fructose 1,6-bisphosphate. Reaction R01068 (aldob.L, aldoa.S, aldoa.L, aldoc.L, aldob.S), as in step 4 of reaction sequence 2.
(6) D-Fructose 1,6-bisphosphate => D-Fructose 6-phosphate. D-Fructose 1,6-bisphosphate + H2O <=> D-Fructose 6-phosphate + Orthophosphate (R00762, EC 3.1.3.11). Catalysed by fructose-1,6-bisphosphatase I: fbp2.L (100381096), fbp1.L (380220), fbp1.S (779029).
(7) D-Fructose 6-phosphate + D-Glyceraldehyde 3-phosphate <=> D-Erythrose 4-phosphate + D-Xylulose 5-phosphate. Reaction R01067 (tktl2.L, tkt.L, tkt.S), as in step 8 of reaction sequence 1.
(8) D-Erythrose 4-phosphate + Glycerone phosphate => Sedoheptulose 1,7-bisphosphate. Sedoheptulose 1,7-bisphosphate <=> Glycerone phosphate + D-Erythrose 4-phosphate (R01829, EC 4.1.2.13). Catalysed by fructose-bisphosphate aldolase, class I: aldob.L, aldoa.S, aldoa.L, aldoc.L, aldob.S.
(9) From the product of step 7: D-Erythrose 4-phosphate + D-Fructose 6-phosphate <=> Sedoheptulose 7-phosphate + D-Glyceraldehyde 3-phosphate. Reaction R08575 (taldo1.L), as in step 7 of reaction sequence 1.
(10) From the product of step 8: Sedoheptulose 1,7-bisphosphate => Sedoheptulose 7-phosphate. Reaction R01845. No gene is listed for this step.
(11) Sedoheptulose 7-phosphate + D-Glyceraldehyde 3-phosphate <=> D-Ribose 5-phosphate + D-Xylulose 5-phosphate. Reaction R01641 (tktl2.L, tkt.L, tkt.S), as in step 6 of reaction sequence 1.
(12) D-Ribose 5-phosphate <=> D-Ribulose 5-phosphate. Reaction R01056 (rpia.L), as in step 5 of reaction sequence 1.
(13) From the product of step 11: D-Xylulose 5-phosphate <=> D-Ribulose 5-phosphate. Reaction R01529 (rpe.S), as in step 4 of reaction sequence 1.
(14) D-Ribulose 5-phosphate => D-Ribulose 1,5-bisphosphate. Reaction R01523. No gene is listed for this step.

Reaction sequence 8 (genes listed for only part of it):
(1) D-Ribulose 1,5-bisphosphate => 2-Phosphoglycolate + 3-Phospho-D-glycerate. Reaction R03140. No gene is listed for this step.
(2) 2-Phosphoglycolate => Glycolate. 2-Phosphoglycolate + H2O <=> Glycolate + Orthophosphate (R01334, EC 3.1.3.18). Catalysed by phosphoglycolate phosphatase: pgp.L (108701650), pgp.S (108702431).
(3) Glycolate + Oxygen <=> Glyoxylate + Hydrogen peroxide (R00475, EC 1.1.3.15). Catalysed by (S)-2-hydroxy-acid oxidase: hao1.L (100101335), hao2.L (398510), hao2.S (444538).
(4) Hydrogen peroxide => Oxygen. 2 Hydrogen peroxide <=> Oxygen + 2 H2O (R00009, EC 1.11.1.6). Catalysed by catalase: cat.3.L (100125664), LOC100494804.L (108713455), cat.2.S (108715227), cat.3.S (108715253), cat.2.L (380236), cat.L (495840).
(5) From the product of step 3: Glyoxylate + L-Glutamate => 2-Oxoglutarate + Glycine. Glycine + 2-Oxoglutarate <=> Glyoxylate + L-Glutamate (R00372, EC 2.6.1.44). Catalysed by alanine-glyoxylate transaminase / (R)-3-amino-2-methylpropionate-pyruvate transaminase: agxt2.S (108705425), agxt2.L (108718414); alanine-glyoxylate transaminase / serine-glyoxylate transaminase / serine-pyruvate transaminase: agxt.S (108718166), agxt.L (398137).
* Alternative to step 5: Glyoxylate => Glycine. L-Alanine + Glyoxylate <=> Pyruvate + Glycine (R00369, EC 2.6.1.44). Catalysed by alanine-glyoxylate transaminase / (R)-3-amino-2-methylpropionate-pyruvate transaminase: agxt2.S, agxt2.L; alanine-glyoxylate transaminase / serine-glyoxylate transaminase / serine-pyruvate transaminase: agxt.S, agxt.L.
(6) Glycine => L-Serine. 5,10-Methylenetetrahydrofolate + Glycine + H2O <=> Tetrahydrofolate + L-Serine (R00945, EC 2.1.2.1). Catalysed by glycine hydroxymethyltransferase: shmt2.S (108709854), shmt1.L (380048), shmt2.L (447193).
(7) L-Serine + Glyoxylate <=> Hydroxypyruvate + Glycine (R00588, EC 2.6.1.45). Catalysed by alanine-glyoxylate transaminase / serine-glyoxylate transaminase / serine-pyruvate transaminase: agxt.S, agxt.L.
(8) Hydroxypyruvate => D-Glycerate. Reaction R01388 or R01392. No gene is listed for this step.
(9) D-Glycerate => 3-Phospho-D-glycerate. Reaction R01514. No gene is listed for this step.
(10) From the product of step 7: Glycine => Ammonia. Reaction R01221 (gldc.S, dld.L, dld.S, amt.S, amt.L, 108714034, 108714035, gcsh.L), as in step 4 of reaction sequence 4.

Reaction sequence 9 (genes listed for only part of it):
(1) Propanoyl-CoA => Propenoyl-CoA. Electron-transferring flavoprotein + Propanoyl-CoA <=> Reduced electron-transferring flavoprotein + Propenoyl-CoA (R04432, EC 1.3.8.1). Catalysed by butyryl-CoA dehydrogenase: acads.L (380563). Alternatively: Propanoyl-CoA + Oxygen <=> Propenoyl-CoA + Hydrogen peroxide (R12356, EC 1.3.3.6). Catalysed by acyl-CoA oxidase: acox3.L (108697971), acox1.S (403357), acox1.L (735228).
(2) Propenoyl-CoA => 3-Hydroxypropionyl-CoA. 3-Hydroxypropionyl-CoA <=> Propenoyl-CoA + H2O (R03045, EC 4.2.1.17). Catalysed by enoyl-CoA hydratase: echs1.L (733431).
(3) 3-Hydroxypropionyl-CoA => 3-Hydroxypropanoate. 3-Hydroxypropanoate + CoA <=> 3-Hydroxypropionyl-CoA + H2O (R03158, EC 3.1.2.4). Catalysed by 3-hydroxyisobutyryl-CoA hydrolase: hibch.L (100037216), hibch.S (108702296).
(4) 3-Hydroxypropanoate => 3-Oxopropanoate. Reaction R01608. No gene is listed for this step.
(5) 3-Oxopropanoate => Acetyl-CoA. 3-Oxopropanoate + CoA + NAD+ <=> Acetyl-CoA + CO2 + NADH + H+ (R00705, EC 1.2.1.18, 1.2.1.27). Catalysed by malonate-semialdehyde dehydrogenase (acetylating) / methylmalonate-semialdehyde dehydrogenase: aldh6a1.S (734217), aldh6a1.L (734956). Alternatively: 3-Oxopropanoate + CoA + NADP+ <=> Acetyl-CoA + CO2 + NADPH + H+ (R00706, EC 1.2.1.18). Catalysed by malonate-semialdehyde dehydrogenase (acetylating) / methylmalonate-semialdehyde dehydrogenase: aldh6a1.S, aldh6a1.L.

Reaction sequence 10 (genes listed for only part of it):
(1) Phosphoenolpyruvate => Oxaloacetate. Reaction R00345. No gene is listed for this step.
(2) Oxaloacetate <=> L-Aspartate. L-Aspartate + 2-Oxoglutarate <=> Oxaloacetate + L-Glutamate (R00355, EC 2.6.1.1). Catalysed by aspartate aminotransferase, cytoplasmic: 108697935, got1.S (380235); aspartate aminotransferase, mitochondrial: got2.S (108715465), got2.L (379947).
(3) L-Aspartate <=> Oxaloacetate. Reaction R00355 (108697935, got1.S, got2.S, got2.L), as in step 2 of reaction sequence 10.
(4) Oxaloacetate <=> (S)-Malate. Reaction R00342 (mdh1.L, mdh1.S, mdh2.S, mdh2.L), as in step 10 of reaction sequence 3.
(5) (S)-Malate <=> Pyruvate. (S)-Malate + NAD+ <=> Pyruvate + CO2 + NADH + H+ (R00214, EC 1.1.1.38). Catalysed by malate dehydrogenase (oxaloacetate-decarboxylating): me2.L (108718602), me2.S (398584).
(6) Pyruvate <=> L-Alanine. L-Alanine + 2-Oxoglutarate <=> Pyruvate + L-Glutamate (R00258, EC 2.6.1.2). Catalysed by alanine transaminase: gpt.S (108695476), gpt2.L (108714132), gpt2.S (108715485), gpt.L (444533).
(7) L-Alanine <=> Pyruvate. Reaction R00258 (gpt.S, gpt2.L, gpt2.S, gpt.L), as in step 6 of reaction sequence 10.
(8) Pyruvate => Phosphoenolpyruvate. Reaction R00206. No gene is listed for this step.

Further reactions:
* Crotonoyl-CoA <=> (S)-3-Hydroxybutanoyl-CoA. (S)-3-Hydroxybutanoyl-CoA <=> Crotonoyl-CoA + H2O (R03026, EC 4.2.1.17). Catalysed by enoyl-CoA hydratase: echs1.L.
* Acetoacetyl-CoA <=> Acetyl-CoA. 2 Acetyl-CoA <=> CoA + Acetoacetyl-CoA (R00238, EC 2.3.1.9). Catalysed by acetyl-CoA C-acetyltransferase: acat2.L (379569), MGC81403 (414622), acat1.L (414639), acat1.S (444457).
* (2S)-Ethylmalonyl-CoA <=> (2R)-Ethylmalonyl-CoA (R09979, EC 5.1.99.1). Catalysed by methylmalonyl-CoA/ethylmalonyl-CoA epimerase: mcee.S.
* Pyruvate => Oxaloacetate. ATP + Pyruvate + HCO3- <=> ADP + Orthophosphate + Oxaloacetate (R00344, EC 6.4.1.1). Catalysed by pyruvate carboxylase: 108715122, pc.L (398811).
* D-Glycerate => 2-Phospho-D-glycerate. D-Glycerate + ATP <=> 2-Phospho-D-glycerate + ADP (R08572, EC 2.7.1.165). Catalysed by glycerate 2-kinase: glyctk.L (108714617).
* Acetate => Acetyl-CoA. ATP + Acetate + CoA <=> AMP + Diphosphate + Acetyl-CoA (R00235, EC 6.2.1.1). Catalysed by acetyl-CoA synthetase: acss2.L (108701066), acss1.L (108716615), acss1.S (108717782), acss2.2.S (108719722), acss2.2.L (443879).
* Glycerone => Glycerone phosphate. ATP + Glycerone <=> ADP + Glycerone phosphate (R01011, EC 2.7.1.29). Catalysed by triose/dihydroxyacetone kinase / FAD-AMP lyase (cyclizing): tkfc.S (108715194).
* (S)-Malate <=> Pyruvate + CO2. (S)-Malate + NADP+ <=> Pyruvate + CO2 + NADPH + H+ (R00216, EC 1.1.1.40). Catalysed by malate dehydrogenase (oxaloacetate-decarboxylating)(NADP+): me1.L (108716894), me3.L (495390).
* D-Ribose 5-phosphate <=> 5-Phospho-alpha-D-ribose 1-diphosphate. ATP + D-Ribose 5-phosphate <=> AMP + 5-Phospho-alpha-D-ribose 1-diphosphate (R01049, EC 2.7.6.1). Catalysed by ribose-phosphate pyrophosphokinase: prps2.S (108709681), prps2.L (380347), prps1.L (399237).
* 2-Oxoglutarate <=> L-Glutamate. L-Glutamate + NADP+ + H2O <=> 2-Oxoglutarate + Ammonia + NADPH + H+ (R00248, EC 1.4.1.3). Catalysed by glutamate dehydrogenase (NAD(P)+): glud1.L (108696283), glud1.S (446858).
* Pyruvate => Acetyl-CoA. Pyruvate + CoA + NAD+ <=> Acetyl-CoA + CO2 + NADH + H+ (R00209, EC 1.2.1.104). Catalysed by pyruvate dehydrogenase E1 component subunit alpha: 121393055, 121400462, 121400464, 121400742, 121400745, 121400749, pdha1.L (446473), pdha1.S (447434); pyruvate dehydrogenase E1 component subunit beta: pdhb.L (398064), pdhb.S (399452); dihydrolipoyl dehydrogenase: dld.L, dld.S; pyruvate dehydrogenase E2 component (dihydrolipoyllysine-residue acetyltransferase): 108705521, dlat.L (398314).
* Butanoyl-CoA => Crotonoyl-CoA. Butanoyl-CoA + FAD <=> FADH2 + Crotonoyl-CoA (R01175, EC 1.3.3.6, 1.3.8.1). Catalysed by acyl-CoA oxidase: acox3.L, acox1.S, acox1.L; butyryl-CoA dehydrogenase: acads.L.
* 2-Oxoglutarate => Succinyl-CoA. 2-Oxoglutarate + CoA + NAD+ <=> Succinyl-CoA + CO2 + NADH + H+ (R08549, EC 1.2.1.105). Catalysed by 2-oxoglutarate dehydrogenase E1 component: ogdh.S, ogdh.L, ogdhl.L; dihydrolipoyl dehydrogenase: dld.L, dld.S; 2-oxoglutarate dehydrogenase E2 component (dihydrolipoamide succinyltransferase): dlst.L, dlst.S.
* alpha-D-Glucose 6-phosphate <=> beta-D-Fructose 6-phosphate (R02740, EC 5.3.1.9). Catalysed by glucose-6-phosphate isomerase: gpi.L, gpi.S.
* L-Serine => Ammonia + Pyruvate. L-Serine <=> Pyruvate + Ammonia (R00220, EC 4.3.1.17, 4.3.1.19). Catalysed by threonine dehydratase: srr.S (108703378); L-serine/L-threonine ammonia-lyase: sds.S (100036931), sds.L (100036942), sdsl.S (398771).
* Ammonia => Carbamoyl phosphate. 2 ATP + Ammonia + CO2 + H2O <=> 2 ADP + Orthophosphate + Carbamoyl phosphate (R00149, EC 6.3.4.16). Catalysed by carbamoyl-phosphate synthase (ammonia): cps1.L (733340).
* D-Gluconic acid => 6-Phospho-D-gluconate. ATP + D-Gluconic acid <=> ADP + 6-Phospho-D-gluconate (R01737, EC 2.7.1.12). Catalysed by gluconokinase: idnk.L (108714570).
* Formaldehyde => Formate. S-Formylglutathione + H2O <=> Formate + Glutathione (R00527, EC 3.1.2.12). Catalysed by S-formylglutathione hydrolase: 108705655, esd.S (447149), esd.L (447584).
* Formaldehyde => Formate. S-(Hydroxymethyl)glutathione + NAD+ <=> S-Formylglutathione + NADH + H+ (R06983, EC 1.1.1.284). Catalysed by S-(hydroxymethyl)glutathione dehydrogenase / alcohol dehydrogenase: adh5.L (445841).
* D-Glucono-1,5-lactone => D-Gluconic acid. D-Glucono-1,5-lactone + H2O <=> D-Gluconic acid (R01519, EC 3.1.1.17). Catalysed by gluconolactonase: rgn.L (373659).

Name of this pathway: Carbon metabolism - Xenopus laevis (African clawed frog)
KEGG pathway xla01200
Class: Pathway map

Carbon metabolism is the most basic aspect of life. This map presents an overall view of central carbon metabolism, where the number of carbons is shown for each compound denoted by a circle, excluding a cofactor (CoA, CoM, THF, or THMPT) that is replaced by an asterisk. The map contains carbon utilization pathways of glycolysis (map00010), pentose phosphate pathway (map00030), and citrate cycle (map00020), and six known carbon fixation pathways (map00710 and map00720) as well as some pathways of methane metabolism (map00680). The six carbon fixation pathways are: (1) reductive pentose phosphate cycle (Calvin cycle) in plants and cyanobacteria that perform oxygenic photosynthesis, (2) reductive citrate cycle in photosynthetic green sulfur bacteria and some chemolithoautotrophs, (3) 3-hydroxypropionate bi-cycle in photosynthetic green nonsulfur bacteria, two variants of 4-hydroxybutyrate pathways in Crenarchaeota called (4) hydroxypropionate-hydroxybutyrate cycle and (5) dicarboxylate-hydroxybutyrate cycle, and (6) reductive acetyl-CoA pathway in methanogenic bacteria.

Modules complete in this genome:
* Serine biosynthesis, glycerate-3P => serine (M00020)
* Citrate cycle, first carbon oxidation, oxaloacetate => 2-oxoglutarate (M00010)
* Citrate cycle, second carbon oxidation, 2-oxoglutarate => oxaloacetate (M00011)
* Glycolysis, core module involving three-carbon compounds (M00002)
* Pentose phosphate pathway (Pentose phosphate cycle) (M00004)
* PRPP biosynthesis, ribose-5P => PRPP (M00005)
* Pentose phosphate pathway, oxidative phase, glucose-6P => ribulose-5P (M00006)
* Glycolysis (Embden-Meyerhof pathway), glucose => pyruvate (M00001)
* Pentose phosphate pathway, non-oxidative phase, fructose-6P => ribose-5P (M00007)
* Citrate cycle (TCA cycle, Krebs cycle) (M00009)
* Propanoyl-CoA metabolism, propanoyl-CoA => succinyl-CoA (M00741)
* Glycine cleavage system (M00621)
* Pyruvate oxidation, pyruvate => acetyl-CoA (M00307)
